A KEGG organism pathway
Organism: Rhizobium sp. ACO-34A (Prokaryotes > Bacteria > Alphaproteobacteria > Rhizobium)
Projected from a reference pathway through KEGG orthologs, so not all of it need apply to this organism.
Only part of this genome's gene assignments is listed here.

## Reactions
* trans,trans-Farnesyl diphosphate => di-trans,poly-cis-Undecaprenyl diphosphate. trans,trans-Farnesyl diphosphate + 8 Isopentenyl diphosphate <=> di-trans,poly-cis-Undecaprenyl diphosphate + 8 Diphosphate (R06447, EC 2.5.1.31). Catalysed by undecaprenyl diphosphate synthase: ACO34A_10525.

This pathway is Peptidoglycan biosynthesis - Rhizobium sp. ACO-34A.
KEGG pathway rhia00550
Class: Metabolism > Glycan biosynthesis and metabolism

Peptidoglycan is a macromolecule made of long aminosugar strands cross-linked by short peptides. It forms the cell wall in bacteria surrounding the cytoplasmic membrane. The glycan strands are typically comprised of repeating N-acetylglucosamine (GlcNAc) and N-acetylmuramic acid (MurNAc) disaccharides. Each MurNAc is linked to a peptide of three to five amino acid residues. Disaccharide subunits are first assembled on the cytoplasmic side of the bacterial membrane on a polyisoprenoid anchor (lipid I and II). Polymerization of disaccharide subunits by transglycosylases and cross-linking of glycan strands by transpeptidases occur on the other side of the membrane. Bacterial cell wall biosynthesis inhibitors form a major class of antibiotics.
